Generated by homology with MetaCyc database (JunGeng/Microbiota-D3): Escherichia coli serotype O9a O-antigen biosynthesis
Organism: Alistipes sp. HGB5
3 reactions and 2 genes.

reaction | equation | compartment | EC | gene rule | PMID
GLCNACPTRANS-RXN: undecaprenyl-phosphate N-acetylglucosaminyl 1-phosphate transferase;UDP-N-acetylglucosaminemdashundecaprenyl-phosphate N-acetylglucosaminephosphotransferase | di-trans,octa-cis-undecaprenyl phosphate + UDP-N-acetyl-alpha-D-glucosamine -> N-acetyl-alpha-D-glucosaminyldiphospho-ditrans,octacis-undecaprenol + UMP | system | 2.7.8.33 | WP_009596912.1 | -
RXN-18772: mannosyl-N-acetyl-alpha-D-glucosaminyl-diphospho-ditrans,octacis-undecaprenol 3-alpha-mannosyltransferase | alpha-D-mannosyl-(1rarr3)-N-acetyl-alpha-D-glucosaminyl-diphospho-ditrans,octacis-undecaprenol + GDP-alpha-D-mannose -> alpha-D-mannosyl-(1rarr3)-alpha-D-mannosyl-(1rarr3)-N-acetyl-alpha-D-glucosaminyl-diphospho-ditrans,octacis-undecaprenol + GDP + H+ | system | 2.4.1.349 | WP_009596817.1 | -
RXN-18773: mannosyl-N-acetyl-alpha-D-glucosaminyl-diphospho-ditrans,octacis-undecaprenol 3-alpha-mannosyltransferase | alpha-D-mannosyl-(1rarr3)-alpha-D-mannosyl-(1rarr3)-N-acetyl-alpha-D-glucosaminyl-diphospho-ditrans,octacis-undecaprenol + GDP-alpha-D-mannose -> alpha-D-mannosyl-(1rarr3)-alpha-D-mannosyl-(1rarr3)-alpha-D-mannosyl-(1rarr3)-N-acetyl-alpha-D-glucosaminyl-diphospho-ditrans,octacis-undecaprenol + GDP + H+ | system | 2.4.1.349 | WP_009596817.1 | -